reductive acetyl coenzyme A pathway I (homoacetogenic bacteria) in an organism or community that the file does not name
Subsystem of 2775506928_genes (wtscott31/megasphaera-mjr8396c-gem), a genome-scale metabolic model of an organism or community that the file does not name. It holds 5 reactions and 3 genes.

1. Formate:tetrahydrofolate ligase (ADP-forming) (rxn00690_c0), EC 6.3.4.3
   ATP + Formate + Tetrahydrofolate -> Phosphate + ADP + 10-Formyltetrahydrofolate  (cytosol)
   Genes: 2776382259
   KEGG R00943; MetaNetX MNXR99672

2. 5,10-Methenyltetrahydrofolate 5-hydrolase(decyclizing) (rxn01211_c0), EC 3.5.4.9
   H2O + 5-10-Methenyltetrahydrofolate <-> H+ + 10-Formyltetrahydrofolate  (cytosol)
   Genes: 2776381712
   KEGG R01655; MetaNetX MNXR101748

3. 5,10-methylenetetrahydrofolate:NADP+ oxidoreductase (rxn00907_c0), EC 1.5.1.5
   NADP + 5-10-Methylenetetrahydrofolate <-> NADPH + 5-10-Methenyltetrahydrofolate  (cytosol)
   Genes: 2776381712
   KEGG R01220; MetaNetX MNXR101749

4. carbon monoxide dehydrogenase/acetyl-CoA synthase (CODH/ACS) (rxn15962_c0), EC 1.2.7.4
   H+ + Acetyl-CoA + H4MPT -> CoA + CO + 5-Methyl-H4MPT  (cytosol)
   Genes: 2776382537 Closed in the default model.

5. carbon-monoxide,water:ferredoxin oxidoreductase (rxn07189_c0), EC 1.2.7.4
   H2O + 2 Oxidizedferredoxin + CO <-> 3 H+ + CO2 + 2 Reducedferredoxin  (cytosol)
   Genes: 2776382537
   KEGG R07157; MetaNetX MNXR110856

Genes: 2776382259, 2776381712, 2776382537